One subsystem of modelGb7_bin15 (Angione-Lab/XTREAM-WP2-metabolic-modelling), a genome-scale metabolic model of an organism or community that the file does not name: 3 reactions and 3 genes.
The model file names no subsystems; reactions are grouped by the subsystem or pathway that their identifiers have in BiGG, VMH, KEGG or MetaCyc, so a group may be only a fragment of its pathway.

- ATP + L-Glutamate + Ammonium => ADP + L-Glutamine + H+ + Phosphate in the cytosol. Glutamine synthetase (EC 6.3.1.2), encoded by NODE_22_length_73379_cov_146_709195.
- L-Glutamine + H2O => L-Glutamate + Ammonium in the cytosol. Glutaminase (EC 1.4.1.13, 1.4.7.1, 3.5.1.2, 3.5.1.38, 4.3.3.6, 6.3.4.2, 6.3.5.2, 6.3.5.4, 6.3.5.5), encoded by NODE_215_length_39803_cov_138_476401.
- L-Glutamate + H+ => 4-Aminobutanoate + CO2 in the cytosol. Glutamate Decarboxylase (EC 4.1.1.15), encoded by NODE_607_length_26553_cov_102_559778.

Subsystem: Glutamate metabolism